KBase model GCF_000265295.1: Arginine and proline metabolism
Organism: Sulfurospirillum barnesii SES-3
23 reactions and 17 genes.
The model file names no subsystems; reactions are grouped by the subsystem or pathway that their identifiers have in BiGG, VMH, KEGG or MetaCyc, so a group may be only a fragment of its pathway.

1. N2-succinyl-L-ornithine:2-oxoglutarate 5-aminotransferase, EC 2.6.1.13, 2.6.1.81
   2-Oxoglutarate + N2-Succinyl-L-ornithine ⇌ L-Glutamate + N-Succinyl-L-glutamate 5-semialdehyde  (cytosol)
   Genes: SULBA_RS04635

2. ATP:L-glutamate 5-phosphotransferase, EC 2.7.2.11
   ATP + L-Glutamate ⇌ ADP + L-Glutamyl 5-phosphate  (cytosol)
   Genes: SULBA_RS02785

3. L-glutamate-5-semialdehyde:NADP+ 5-oxidoreductase (phosphorylating), EC 1.2.1.41
   NADPH + H+ + L-Glutamyl 5-phosphate → NADP + Phosphate + L-Glutamate5-semialdehyde  (cytosol)
   Genes: SULBA_RS06370

4. L-glutamate 5-semialdehyde dehydratase (spontaneous)
   L-Glutamate5-semialdehyde → H2O + H+ + 1-Pyrroline-5-carboxylate  (cytosol)

5. Proline dehydrogenase, EC 1.5.99.8
   FAD + L-Proline ⇌ FADH2 + 1-Pyrroline-5-carboxylate  (cytosol)
   Genes: SULBA_RS01855

6. L-Proline:NADP+ 5-oxidoreductase, EC 1.5.1.2
   NADP + L-Proline ⇌ NADPH + 2 H+ + 1-Pyrroline-5-carboxylate  (cytosol)
   Genes: SULBA_RS08920

7. L-Proline:NAD+ 5-oxidoreductase, EC 1.5.1.2
   NAD + L-Proline ⇌ NADH + 2 H+ + 1-Pyrroline-5-carboxylate  (cytosol)
   Genes: SULBA_RS08920

8. L-Ornithine:2-oxo-acid aminotransferase, EC 2.6.1.13
   2-Oxoglutarate + Ornithine ⇌ L-Glutamate + L-Glutamate5-semialdehyde  (cytosol)
   Genes: SULBA_RS04635

9. Acetyl-CoA:L-glutamate N-acetyltransferase, EC 2.3.1.1
   Acetyl-CoA + L-Glutamate → CoA + H+ + N-Acetyl-L-glutamate  (cytosol)
   Genes: SULBA_RS08285 and SULBA_RS03580

10. N2-Acetyl-L-ornithine:L-glutamate N-acetyltransferase, EC 2.3.1.35
   L-Glutamate + N-Acetylornithine ⇌ Ornithine + N-Acetyl-L-glutamate  (cytosol)
   Genes: SULBA_RS08285

11. Carbamoyl-phosphate:L-ornithine carbamoyltransferase, EC 2.1.3.3
   Ornithine + Carbamoylphosphate → Phosphate + H+ + Citrulline  (cytosol)
   Genes: SULBA_RS02130

12. L-ornithine carboxy-lyase (putrescine-forming), EC 4.1.1.17
   Ornithine + H+ → CO2 + Putrescine  (cytosol)

13. ATP:N-acetyl-L-glutamate 5-phosphotransferase, EC 2.7.2.8
   ATP + N-Acetyl-L-glutamate ⇌ ADP + n-acetylglutamyl-phosphate  (cytosol)
   Genes: SULBA_RS07000

14. N-acetyl-L-glutamate-5-semialdehyde:NADP+ 5-oxidoreductase (phosphrylating), EC 1.2.1.38
   NADPH + H+ + n-acetylglutamyl-phosphate → NADP + Phosphate + 2-Acetamido-5-oxopentanoate  (cytosol)
   Genes: SULBA_RS01090

15. N2-Acetyl-L-ornithine:2-oxoglutarate aminotransferase, EC 2.6.1.11
   2-Oxoglutarate + N-Acetylornithine ⇌ L-Glutamate + 2-Acetamido-5-oxopentanoate  (cytosol)
   Genes: SULBA_RS04635

16. L-Glutamate 5-semialdehyde:NAD+ oxidoreductase, EC 1.2.1.88, 1.5.1.12
   H2O + NAD + L-Glutamate5-semialdehyde → NADH + L-Glutamate + 2 H+  (cytosol)
   Genes: SULBA_RS01855

17. 4-Guanidinobutanamide amidohydrolase, EC 3.5.1.4
   H2O + 4-Guanidinobutanamide → NH3 + 4-Guanidinobutanoate  (cytosol)
   Genes: SULBA_RS00325 and SULBA_RS08155

18. L-arginine carboxy-lyase (agmatine-forming), EC 4.1.1.19
   L-Arginine + H+ → CO2 + Agmatine  (cytosol)
   Genes: SULBA_RS06505

19. Agmatine iminohydrolase, EC 3.5.3.12
   H2O + Agmatine → NH3 + N-Carbamoylputrescine  (cytosol)
   Genes: SULBA_RS08135

20. trans-4-Hydroxy-L-proline:(acceptor) oxidoreductase, EC 1.5.-.-
   FAD + trans-4-Hydroxy-L-proline ⇌ FADH2 + 3-Hydroxy-L-1-pyrroline-5-carboxylate  (cytosol)
   Genes: SULBA_RS01855

21. 4-Aminobutyraldehyde:NAD+ oxidoreductase, EC 1.2.1.3
   H2O + NADP + 4-Aminobutanal → NADPH + 2 H+ + GABA  (cytosol)
   Genes: SULBA_RS01645

22. 4-aminobutanal:NAD+ 1-oxidoreductase, EC 1.2.1.-, 1.2.1.19, 1.2.1.3
   H2O + NAD + 4-Aminobutanal → NADH + 2 H+ + GABA  (cytosol)
   Genes: SULBA_RS01645

23. Urea-1-carboxylate amidohydrolase, EC 3.5.1.54
   H2O + 3 H+ + Allophanate → 2 CO2 + 2 NH3  (cytosol)
   Genes: SULBA_RS09495 and SULBA_RS09500

Genes: SULBA_RS04635, SULBA_RS02785, SULBA_RS08285, SULBA_RS03580, SULBA_RS01855, SULBA_RS00325, SULBA_RS08155, SULBA_RS06505, SULBA_RS07000, SULBA_RS08920, SULBA_RS01645, SULBA_RS06370, SULBA_RS01090, SULBA_RS09495, SULBA_RS09500, SULBA_RS08135, SULBA_RS02130